# Phospholipid Biosynthesis CL(14:1(11Z)/15:0/15:1(11Z)/26:0) (PW758969)

Organism: Escherichia coli
Category: Metabolic

## Reactions among these elements
1. Dihydroxyacetone phosphate + Hydrogen Ion + NADPH => NADP + Glycerol 3-phosphate; catalysed by glycerol-3-phosphate dehydrogenase (aerobic) (gpsA)
2. CDP-DG(14:1(11Z)/15:0) + Glycerol 3-phosphate => PGP(14:1(11Z)/15:0) + Hydrogen Ion + Cytidine monophosphate; catalysed by CDP-diacylglycerol--glycerol-3-phosphate 3-phosphatidyltransferase

## Proteins
Glycerol-3-phosphate dehydrogenase [NAD(P)+] (gpsA, P0A6S7); Glycerol-3-phosphate acyltransferase (plsB, P0A7A7); 1-acyl-sn-glycerol-3-phosphate acyltransferase (plsC, P26647); Phosphatidate cytidylyltransferase (cdsA, P0ABG1); CDP-diacylglycerol--serine O-phosphatidyltransferase (pssA, P23830); Phosphatidylserine decarboxylase proenzyme (psd, P0A8K1); CDP-diacylglycerol--glycerol-3-phosphate 3-phosphatidyltransferase (pgsA, P0ABF8); Phosphatidylglycerophosphatase B (pgpB, P0A924); Phosphatidylglycerophosphatase A (pgpA, P18200); Cardiolipin synthase C (clsC, P75919)

## Metabolites
Carbon dioxide; CDP-DG(14:1(11Z)/15:0); Coenzyme A; Cytidine monophosphate; Cytidine triphosphate; DG(14:1(11Z)/15:0/0:0); Dihydroxyacetone phosphate; Ethanolamine; Glycerol 3-phosphate; Hydrogen Ion; L-Serine; LysoPA(14:1(11Z)/0:0); NADP; NADPH; PE(14:1(11Z)/15:0); Pentadecanoyl-CoA; PG(14:1(11Z)/15:0); PGP(14:1(11Z)/15:0); Phosphate; PS(14:1(11Z)/15:0); Pyrophosphate; Water

## Description
Phospholipids are membrane components in E. coli. The major phospholipids of E. coli are phosphatidylethanolamine, phosphatidylglycerol and cardiolipin. All phospholipids contain sn-glycerol-3-phosphate esterified with fatty acids at the sn-1 and sn-2 positions. The reaction starts from a glycerone phosphate (dihydroxyacetone phosphate) produced in glycolysis. The glycerone phosphate is transformed to a sn-glycerol 3-phosphate (glycerol 3 phosphate) by NADPH driven glycerol-3-phosphate dehydrogenase. Sn-glycerol 3-phosphate is transformed to a 1-acyl-sn-glycerol 3-phosphate(1-oleyl-2-lyso-phosphatidate , 1-palmitoylglycerol 3-phosphate , 1-stearoyl-sn-glycerol 3-phosphate). This can be achieve by a sn-glycerol-3-phosphate 1-0-acyltransferase that interacts either with a long-chain acyl-CoA or with an acyl-[acp]. The 1-acyl-sn-glycerol 3-phosphate is transformed into a 1,2-diacyl-sn-glycerol 3-phosphate through a 1-acylglycerol-3-phosphate O-acyltransferase. This compound is then converted into a CPD-diacylglycerol through a CTP (phosphatidate cytididyltransferase. CPD-diacylglycerol can be transformed either to a L-1-phosphatidylserine or a L-1-phosphatidylglycerol-phosphate through a phosphatidylserine synthase or a phosphatidylglycerophosphate synthase respectively. The L-1-phosphatidylserine transforms into L-1-phosphatidylethanolamine through a phosphatidylserine decarboxylase, o the other hand L-1-phosphatidylglycerol-phosphate gets transformed into a L-1-phosphatidyl-glycerol through a phosphatidylglycerophosphatase. These 2 products combines produce a cardiolipin and a ethanolamine. The L-1 phosphatidyl-glycerol can also interact with cardiolipin synthase resulting in a glycerol and a cardiolipin.

## References
PMID 26443744